Alcanivorax-pacificus (paromita98/RECONSTRUCTION-OF-GENOME-SCALE-METABOLIC-MODEL): Amaryllidacea alkaloids biosynthesis
Organism: Isoalcanivorax pacificus
6 reactions and 2 genes.

1. 4-Coumarate:CoA ligase (AMP-forming), EC 6.2.1.12
   ATP + CoA + 4-Coumarate -> PPi + H+ + AMP + 4-Coumaroyl-CoA  (cytosol)
   KEGG R01616; MetaNetX MNXR94998

2. Caffeate:CoA ligase (AMP-forming), EC 6.2.1.12
   ATP + CoA + Caffeate -> PPi + H+ + AMP + Caffeoyl-CoA  (cytosol)
   KEGG R01943; MetaNetX MNXR96446

3. Ferulate:CoA ligase (AMP-forming), EC 6.2.1.34
   ATP + CoA + Ferulate -> PPi + H+ + AMP + Feruloyl-CoA  (cytosol)
   Genes: NZ_CP004387_1_1498127_1499629 or NZ_CP004387_1_2578865_2577330
   KEGG R02194; MetaNetX MNXR99582

4. Sinapate:CoA ligase (AMP-forming), EC 6.2.1.12
   ATP + CoA + Sinapate -> PPi + H+ + AMP + Sinapoyl-CoA  (cytosol)
   KEGG R02221; MetaNetX MNXR107386

5. trans-Cinnamate:CoA ligase (AMP-forming), EC 6.2.1.12
   ATP + CoA + (E)-Cinnamate -> PPi + H+ + AMP + Cinnamoyl-CoA  (cytosol)
   KEGG R02255; MetaNetX MNXR107411

6. 4-coumarate:CoA ligase (AMP-forming), EC 6.2.1.12
   ATP + CoA + 5-Hydroxyferulate -> PPi + AMP + 5-Hydroxyferuloyl-CoA  (cytosol)
   KEGG R06583; MetaNetX MNXR110369